A KEGG organism pathway
Organism: Corynebacterium pseudotuberculosis CS_10 (Prokaryotes > Bacteria > Actinomycetota > Corynebacterium)
Projected from a reference pathway through KEGG orthologs, so not all of it need apply to this organism.

## Reactions
* Dolichyl phosphate D-mannose + [Protein]-L-serine <=> Dolichyl phosphate + G13027 (R07620, EC 2.4.1.109). Catalysed by dolichyl-phosphate-mannose-protein mannosyltransferase: CPTB_00307.

This pathway is Other types of O-glycan biosynthesis - Corynebacterium pseudotuberculosis CS_10.
KEGG pathway cpsu00514
Class: Metabolism > Glycan biosynthesis and metabolism
